Pantothenate and CoA biosynthesis in an organism or community that the file does not name
Subsystem of cmtKEGGModel (sysbiomics/Cordyceps_militaris-GEM), a genome-scale metabolic model of an organism or community that the file does not name. It holds 11 reactions and 14 genes.

1. pyruvate:pyruvate acetaldehydetransferase (decarboxylating);, EC 2.2.1.6
   2 Pyruvate → CO2 + 2-Acetolactate  (system)
   Genes: (CCM_00646) or (CCM_08845)

2. 2,3-Dihydroxy-3-methylbutanoate:NADP+ oxidoreductase (isomerizing), EC 1.1.1.86
   NADPH + H+ + 2-Acetolactate → NADP+ + 2,3-Dihydroxy-3-methylbutanoate  (system)
   Genes: CCM_01982

3. 2,3-Dihydroxy-3-methylbutanoate hydro-lyase, EC 4.2.1.9
   2,3-Dihydroxy-3-methylbutanoate → H2O + 3-Methyl-2-oxobutanoic acid  (system)
   Genes: (CCM_03718) or (CCM_05878) or (CCM_09118)

4. 5,10-Methylenetetrahydrofolate:3-methyl-2-oxobutanoate hydroxymethyltransferase, EC 2.1.2.11
   H2O + 3-Methyl-2-oxobutanoic acid + 5,10-Methylenetetrahydrofolate ⇌ Tetrahydrofolate + 2-Dehydropantoate  (system)
   Genes: CCM_04063

5. (R)-Pantoate:NADP+ 2-oxidoreductase, EC 1.1.1.169
   NADP+ + (R)-Pantoate ⇌ NADPH + H+ + 2-Dehydropantoate  (system)
   Genes: (CCM_01607) or (CCM_04984) or (CCM_06420)

6. ATP:dephospho-CoA 3'-phosphotransferase, EC 2.7.1.24
   ATP + Dephospho-CoA ⇌ ADP + CoA  (system)
   Genes: CCM_07447

7. ATP:pantothenate 4'-phosphotransferase, EC 2.7.1.33, 2.7.1.34
   ATP + Pantetheine → ADP + Pantetheine 4'-phosphate  (system)
   Genes: CCM_03267

8. N-[(R)-4'-Phosphopantothenoyl]-L-cysteine carboxy-lyase, EC 4.1.1.36
   (R)-4'-Phosphopantothenoyl-L-cysteine ⇌ CO2 + Pantetheine 4'-phosphate  (system)
   Genes: CCM_02182

9. Dephospho-CoA nucleotidohydrolase, EC 3.6.1.9
   H2O + Dephospho-CoA ⇌ AMP + Pantetheine 4'-phosphate  (system)
   Genes: CCM_09180

10. ATP:pantothenate 4'-phosphotransferase, EC 2.7.1.33
   ATP + Pantothenate ⇌ ADP + D-4'-Phosphopantothenate  (system)
   Genes: CCM_03267

11. ATP:pantothenate 4'-phosphotransferase, EC 2.7.1.33
   ATP + N-((R)-Pantothenoyl)-L-cysteine → ADP + (R)-4'-Phosphopantothenoyl-L-cysteine  (system)
   Genes: CCM_03267

Genes: CCM_00646, CCM_08845, CCM_07447, CCM_03718, CCM_05878, CCM_09118, CCM_04063, CCM_01607, CCM_04984, CCM_06420, CCM_03267, CCM_01982, CCM_02182, CCM_09180